AGORA2 Enterococcus faecium UAA724: Transport, extracellular (part 1 of 2)
Organism: Enterococcus faecium UAA724
157 reactions and 194 genes.

reaction | equation | compartment | EC | gene rule | PMID
12DGR180ti: 1,2 diacylglycerol transport (extracellular to cytoplasm, n-C18:0) | 1,2-Diacyl-sn-glycerol (dioctadecanoyl, n-C18:0) [extracellular space] => 1,2-Diacyl-sn-glycerol (dioctadecanoyl, n-C18:0) [cytosol] | several | - | - | -
15DAPt: 1,5-Diaminopentane (cadaverine) export | 1,5-Diaminopentane [cytosol] => 1,5-Diaminopentane [extracellular space] | several | - | - | -
2OBUTt2r: 2-Oxobutanoate transport via proton symport, reversible | 2-Oxobutanoate [extracellular space] + H+ [extracellular space] <=> 2-Oxobutanoate [cytosol] + H+ [cytosol] | several | - | - | -
ACALDt: Acetaldehyde Reversible Transport | Acetaldehyde [extracellular space] <=> Acetaldehyde [cytosol] | several | - | - | -
ACGAMt2: N-acetylglucosamine transport via proton symport irreversible | N-acetyl-D-glucosamine [extracellular space] + H+ [extracellular space] => N-acetyl-D-glucosamine [cytosol] + H+ [cytosol] | several | - | - | -
ACGApts: N-Acetyl-D-glucosamine transport via PEP:Pyr PTS | N-acetyl-D-glucosamine [extracellular space] + Phosphoenolpyruvate [cytosol] => N-acetyl-D-glucosamine 6-phosphate(2-) [cytosol] + Pyruvate [cytosol] | several | 2.7.1.69 | (SKI_RS05195 or SKI_RS11840) and (SKI_RS05195 or SKI_RS11840) and unknown gene and SKI_RS16135 | -
ACTNdiff: R acetoin diffusion | (R)-Acetoin [extracellular space] <=> (R)-Acetoin [cytosol] | several | - | - | -
ACtr: acetate transporter | Acetate [extracellular space] <=> Acetate [cytosol] | several | - | - | -
ADNCNT3tc: Adenosine Transport Cnt3 | Adenosine [extracellular space] + H+ [extracellular space] <=> Adenosine [cytosol] + H+ [cytosol] | several | - | - | -
ADOCBLabc: Adenosylcobalamin transport via ABC system | Adenosylcobalamin [extracellular space] + ATP [cytosol] + H2O [cytosol] => Adenosylcobalamin [cytosol] + ADP [cytosol] + H+ [cytosol] + phosphate [cytosol] | several | - | 1157462.3.1777_58.peg | -
ALAASPabc: L-alanyl-L-aspartate transport via ABC system | L-alanyl-L-aspartate [extracellular space] + ATP [cytosol] + H2O [cytosol] => ADP [cytosol] + L-alanyl-L-aspartate [cytosol] + H+ [cytosol] + phosphate [cytosol] | several | - | (SKI_RS04320 or SKI_RS13720) or (SKI_RS04330 or SKI_RS13730) or (SKI_RS04315 or SKI_RS13725) or (SKI_RS13745 or SKI_RS17770 or SKI_RS04335) | -
ALAGLNabc: L-alanyl-L-glutamine transport via ABC system | L-alanyl-L-glutamine [extracellular space] + ATP [cytosol] + H2O [cytosol] => ADP [cytosol] + L-alanyl-L-glutamine [cytosol] + H+ [cytosol] + phosphate [cytosol] | several | - | (SKI_RS04320 or SKI_RS13720) or (SKI_RS13730 or SKI_RS04330) or (SKI_RS13725 or SKI_RS04315) or (SKI_RS04335 or SKI_RS17770 or SKI_RS13745) | -
ALAGLUabc: L-alanyl-L-glutamate transport via ABC system | L-alanyl-L-glutamate [extracellular space] + ATP [cytosol] + H2O [cytosol] => ADP [cytosol] + L-alanyl-L-glutamate [cytosol] + H+ [cytosol] + phosphate [cytosol] | several | - | (SKI_RS13720 or SKI_RS04320) or (SKI_RS04330 or SKI_RS13730) or (SKI_RS13725 or SKI_RS04315) or (SKI_RS17770 or SKI_RS04335 or SKI_RS13745) | -
ALAGLYabc: L-alanylglycine transport via ABC system | L-alanylglycine [extracellular space] + ATP [cytosol] + H2O [cytosol] => ADP [cytosol] + L-alanylglycine [cytosol] + H+ [cytosol] + phosphate [cytosol] | several | - | (SKI_RS13720 or SKI_RS04320) or (SKI_RS13730 or SKI_RS04330) or (SKI_RS04315 or SKI_RS13725) or (SKI_RS04335 or SKI_RS17770 or SKI_RS13745) | -
ALAHISabc: L-alanyl-L-histidine transport via ABC system | L-alanyl-L-histidine [extracellular space] + ATP [cytosol] + H2O [cytosol] => ADP [cytosol] + L-alanyl-L-histidine [cytosol] + H+ [cytosol] + phosphate [cytosol] | several | - | (SKI_RS04320 or SKI_RS13720) or (SKI_RS04330 or SKI_RS13730) or (SKI_RS04315 or SKI_RS13725) or (SKI_RS13745 or SKI_RS04335 or SKI_RS17770) | -
ALALEUabc: L-alanyl-L-leucine transport via ABC system | L-alanyl-L-leucine [extracellular space] + ATP [cytosol] + H2O [cytosol] => ADP [cytosol] + L-alanyl-L-leucine [cytosol] + H+ [cytosol] + phosphate [cytosol] | several | - | (SKI_RS13720 or SKI_RS04320) or (SKI_RS13730 or SKI_RS04330) or (SKI_RS04315 or SKI_RS13725) or (SKI_RS13745 or SKI_RS17770 or SKI_RS04335) | -
ALAPAT4te: Transport of Alanine via Pat4 | L-alanine [extracellular space] <=> L-alanine [cytosol] | several | - | 1157462.3.194.peg or 1157462.3.1069.peg or 1157462.3.2305.peg | -
ALATHRabc: L-alanyl-L-threonine transport via ABC system | L-alanyl-L-threonine [extracellular space] + ATP [cytosol] + H2O [cytosol] => ADP [cytosol] + L-alanyl-L-threonine [cytosol] + H+ [cytosol] + phosphate [cytosol] | several | - | (SKI_RS13720 or SKI_RS04320) or (SKI_RS04330 or SKI_RS13730) or (SKI_RS04315 or SKI_RS13725) or (SKI_RS04335 or SKI_RS17770 or SKI_RS13745) | -
ARBTpts: arbutin transport via PEP:Pyr PTS | Arbutin [extracellular space] + Phosphoenolpyruvate [cytosol] => Arbutin 6-phosphate [cytosol] + Pyruvate [cytosol] | several | - | (SKI_RS14845 or SKI_RS05705 or SKI_RS12900 or SKI_RS05820 or SKI_RS05815) and (SKI_RS12900 or SKI_RS05820 or SKI_RS05815 or SKI_RS14845 or SKI_RS05705) and SKI_RS16135 and unknown gene and (SKI_RS05705 or SKI_RS14845 or SKI_RS12900 or SKI_RS05820 or SKI_RS05815) | -
ARBabc: L-arabinose transport via ABC system | L-arabinose [extracellular space] + ATP [cytosol] + H2O [cytosol] => ADP [cytosol] + L-arabinose [cytosol] + H+ [cytosol] + phosphate [cytosol] | several | 3.6.3.17 | (SKI_RS16940 and SKI_RS16945 and SKI_RS16935) or SKI_RS13670 or SKI_RS10350 or SKI_RS10345 or SKI_RS10340 | -
ARBt2r: L-arabinose transport via proton symport | L-arabinose [extracellular space] + H+ [extracellular space] <=> L-arabinose [cytosol] + H+ [cytosol] | several | - | SKI_RS14040 | -
ARGt2: L arginine transport in via proton symport | L-arginine [extracellular space] + H+ [extracellular space] => L-arginine [cytosol] + H+ [cytosol] | several | - | - | -
r1667: Y+Lat2 Utilized Transport | L-arginine [extracellular space] + Ornithine [cytosol] <=> L-arginine [cytosol] + Ornithine [extracellular space] | several | - | 1157462.3.1079.peg or 1157462.3.2098.peg or 1157462.3.971.peg | -
ARSENBabc: arsenobetaine transport in via ABC system | Arsenobetaine [extracellular space] + ATP [cytosol] + H2O [cytosol] => ADP [cytosol] + Arsenobetaine [cytosol] + H+ [cytosol] + phosphate [cytosol] | several | - | SKI_RS14250 and SKI_RS14255 and SKI_RS14250 | -
BTNabc: Biotin transport via ABC system | ATP [cytosol] + Biotin [extracellular space] + H2O [cytosol] => ADP [cytosol] + Biotin [cytosol] + H+ [cytosol] + phosphate [cytosol] | several | - | 1157462.3.172_16.peg | -
CAt4i: Calcium transport via proton antiport, irreversible | calcium(2+) [extracellular space] + H+ [cytosol] => calcium(2+) [cytosol] + H+ [extracellular space] | several | - | - | -
CD2abc1: cadmium transport out via ABC system | ATP [cytosol] + Cadmium [cytosol] + H2O [cytosol] => ADP [cytosol] + Cadmium [extracellular space] + H+ [cytosol] + phosphate [cytosol] | several | 3.6.3.3, 3.6.3.46 | SKI_RS07295 or SKI_RS07320 or SKI_RS16275 or SKI_RS17245 or SKI_RS13390 or SKI_RS10190 or SKI_RS07325 or SKI_RS17495 | -
CD2t6r: cadmium transport out via antiport, reversible | Cadmium [cytosol] + H+ [extracellular space] + potassium [extracellular space] <=> Cadmium [extracellular space] + H+ [cytosol] + potassium [cytosol] | several | - | SKI_RS16025 | -
Kt1r: potassium transport via uniport reversible (facilitated diffusion) | potassium [extracellular space] <=> potassium [cytosol] | several | - | - | -
Kt3: potassium proton antiporter irreversible | H+ [extracellular space] + potassium [cytosol] => H+ [cytosol] + potassium [extracellular space] | several | - | (SKI_RS06515 or SKI_RS13890) or SKI_RS15995 | -
ZN2t4: Zinc transport out via antiport | H+ [extracellular space] + potassium [extracellular space] + Zinc [cytosol] <=> H+ [cytosol] + potassium [cytosol] + Zinc [extracellular space] | several | - | SKI_RS16025 | -
ZNabc: zinc transport via ABC system | ATP [cytosol] + H2O [cytosol] + Zinc [extracellular space] => ADP [cytosol] + H+ [cytosol] + phosphate [cytosol] + Zinc [cytosol] | several | 3.6.3.5 | SKI_RS12040 and SKI_RS12045 and SKI_RS12035 | -
CELBpts: cellobiose transport via PEPPyr PTS | cellobiose [extracellular space] + Phosphoenolpyruvate [cytosol] => 6-Phospho-beta-D-glucosyl-(1,4)-D-glucose [cytosol] + Pyruvate [cytosol] | several | - | ((SKI_RS15720 or SKI_RS12690 or SKI_RS16900) and (SKI_RS11320 or SKI_RS16910 or SKI_RS12675 or SKI_RS05835 or SKI_RS11105 or SKI_RS12695 or SKI_RS14135 or SKI_RS15725)) or (SKI_RS16890 or SKI_RS06775 or SKI_RS12685 or SKI_RS15715) | -
CGLYabc: L-cysteinylglycine transport via ABC system | ATP [cytosol] + L-cysteinylglycine [extracellular space] + H2O [cytosol] => ADP [cytosol] + L-cysteinylglycine [cytosol] + H+ [cytosol] + phosphate [cytosol] | several | - | (SKI_RS13720 or SKI_RS04320) or (SKI_RS04330 or SKI_RS13730) or (SKI_RS13725 or SKI_RS04315) or (SKI_RS04335 or SKI_RS17770 or SKI_RS13745) | -
CHLabc: choline transport via ABC system | ATP [cytosol] + Choline [extracellular space] + H2O [cytosol] => ADP [cytosol] + Choline [cytosol] + H+ [cytosol] + phosphate [cytosol] | several | - | SKI_RS04770 and SKI_RS04765 and SKI_RS04760 and SKI_RS04775 | -
CHLt2r: choline transport via proton symport, reversible | Choline [extracellular space] + H+ [extracellular space] <=> Choline [cytosol] + H+ [cytosol] | several | - | SKI_RS11575 or SKI_RS13880 | -
CHOLabc: Choline ABC transport | ATP [cytosol] + Choline sulfate [extracellular space] + H2O [cytosol] => ADP [cytosol] + Choline sulfate [cytosol] + H+ [cytosol] + phosphate [cytosol] | several | - | SKI_RS04765 and SKI_RS04770 and SKI_RS04760 and SKI_RS04775 | -
CO2t: CO2 Transporter via Diffusion | CO2 [extracellular space] <=> CO2 [cytosol] | several | - | - | -
COBALTt5: cobalt transport in/out via permease (no H+) | Co2+ [cytosol] <=> Co2+ [extracellular space] | several | - | SKI_RS15590 | -
CRNabc: L-carnitine transport via ABC system | ATP [cytosol] + L-Carnitine [extracellular space] + H2O [cytosol] => ADP [cytosol] + L-Carnitine [cytosol] + H+ [cytosol] + phosphate [cytosol] | several | - | SKI_RS04770 and SKI_RS04760 and SKI_RS04765 and SKI_RS04775 | -
CTBTabc: Crotono-betaine ABC transport | ATP [cytosol] + crotonobetaine [extracellular space] + H2O [cytosol] => ADP [cytosol] + crotonobetaine [cytosol] + H+ [cytosol] + phosphate [cytosol] | several | - | SKI_RS14250 and SKI_RS14250 and SKI_RS14255 | -
DALAt2r: D-Alanine Transport via Proton Symport | D-alanine [extracellular space] + H+ [extracellular space] <=> D-alanine [cytosol] + H+ [cytosol] | several | - | (SKI_RS04575 or SKI_RS12750) or (unknown gene and (SKI_RS04575 or SKI_RS12750)) | -
DFDCYTDabc: Gemcitabine (2,2-difluorodeoxycytidine) Purine nucleoside ABC transporter | ATP [cytosol] + Gemcitabine [extracellular space] + H2O [cytosol] => ADP [cytosol] + Gemcitabine [cytosol] + H+ [cytosol] + phosphate [cytosol] | several | - | - | -
DFDURIte: 2,2-Difluorodeoxyuridine export | 2,2-Difluorodeoxyuridine [cytosol] => 2,2-Difluorodeoxyuridine [extracellular space] | several | - | - | -
DOPA34DHPHEt: L-Dopa/Dopamine antiport | L-dopa [extracellular space] + Dopamine [cytosol] <=> L-dopa [cytosol] + Dopamine [extracellular space] | several | - | 1157462.3.2304.peg or 1157462.3.2370.peg | -
DOPA34DHPHEt6: L-Dopa/Dopamine antiport via Na+ and proton | L-dopa [extracellular space] + Dopamine [cytosol] + H+ [cytosol] + Sodium [extracellular space] <=> L-dopa [cytosol] + Dopamine [extracellular space] + H+ [extracellular space] + Sodium [cytosol] | several | - | 1157462.3.2371.peg | -
DRIBabc: Deoxyribose transport via ABC system | ATP [cytosol] + 2-deoxy-D-ribose [extracellular space] + H2O [cytosol] => ADP [cytosol] + 2-deoxy-D-ribose [cytosol] + H+ [cytosol] + phosphate [cytosol] | several | - | unknown genes and SKI_RS13260 and unknown gene | -
DSERt2r: d_Serine transport via proton symport | H+ [extracellular space] + D-serine [extracellular space] <=> H+ [cytosol] + D-serine [cytosol] | several | - | SKI_RS12750 or SKI_RS04575 | -
D_LACt2: D-Lactate Transport via Proton Symport | H+ [extracellular space] + D-lactate [extracellular space] <=> H+ [cytosol] + D-lactate [cytosol] | several | - | - | -
ETOHt2r: ethanol reversible transport via proton symport | Ethanol [extracellular space] + H+ [extracellular space] <=> Ethanol [cytosol] + H+ [cytosol] | several | - | - | -
FE2abc: iron (II) transport via ABC system | ATP [cytosol] + Fe2+ [extracellular space] + H2O [cytosol] => ADP [cytosol] + Fe2+ [cytosol] + H+ [cytosol] + phosphate [cytosol] | several | - | SKI_RS14270 | -
FE3abc: iron (III) transport via ABC system | ATP [cytosol] + Fe3+ [extracellular space] + H2O [cytosol] => ADP [cytosol] + Fe3+ [cytosol] + H+ [cytosol] + phosphate [cytosol] | several | 3.6.3.30 | - | -
FECRMabc: Ferrichrome transport via ABC module | ATP [cytosol] + Ferrichrome [extracellular space] + H2O [cytosol] => ADP [cytosol] + Ferrichrome [cytosol] + H+ [cytosol] + phosphate [cytosol] | several | - | SKI_RS04380 and SKI_RS04385 and SKI_RS04370 | -
FORt2r: formate transport in via proton symport | Formate [extracellular space] + H+ [extracellular space] <=> Formate [cytosol] + H+ [cytosol] | several | - | SKI_RS04485 | -
FRUpts: D-fructose transport via PEP:Pyr PTS | D-Fructose [extracellular space] + Phosphoenolpyruvate [cytosol] => D-Fructose 1-phosphate [cytosol] + Pyruvate [cytosol] | several | - | (SKI_RS08505 or SKI_RS15285) and unknown gene and SKI_RS16135 and (SKI_RS15285 or SKI_RS08505) and (SKI_RS15285 or SKI_RS08505 or SKI_RS15280) | -
FRUt1r: Transport of D-Fructose via Uniport | D-Fructose [extracellular space] <=> D-Fructose [cytosol] | several | - | - | -
GALTpts: Galactitol transport via PEP:Pyr PTS | galactitol [extracellular space] + Phosphoenolpyruvate [cytosol] => Galactitol 1-phosphate [cytosol] + Pyruvate [cytosol] | several | - | SKI_RS16135 and (SKI_RS11140 or SKI_RS14735) and (SKI_RS14745 or SKI_RS11145) and (SKI_RS14740 or SKI_RS11135) and unknown gene | -
GALabc: D-galactose transport via ABC system | ATP [cytosol] + D-Galactose [extracellular space] + H2O [cytosol] => ADP [cytosol] + D-Galactose [cytosol] + H+ [cytosol] + phosphate [cytosol] | several | 3.6.3.17 | - | -
GALt1r: Galactose Transport (Uniport) | D-Galactose [extracellular space] <=> D-Galactose [cytosol] | several | - | - | -
GALt2_2i: D-Galactose Transport via Proton Symport | D-Galactose [extracellular space] + 2 H+ [extracellular space] => D-Galactose [cytosol] + 2 H+ [cytosol] | several | - | SKI_RS14040 | -
GAMpts: D-glucosamine transport via PEP:Pyr PTS | D-Glucosamine [extracellular space] + Phosphoenolpyruvate [cytosol] => D-Glucosamine 6-phosphate [cytosol] + Pyruvate [cytosol] | several | - | unknown gene and SKI_RS16135 | -
GBBTNabc: gbbtn[c] ABC transport | ATP [cytosol] + gamma-butyrobetaine [extracellular space] + H2O [cytosol] => ADP [cytosol] + gamma-butyrobetaine [cytosol] + H+ [cytosol] + phosphate [cytosol] | several | - | SKI_RS14250 and SKI_RS14255 and SKI_RS14250 | -
GLCabc: D-glucose transport via ABC system | ATP [cytosol] + D-glucose [extracellular space] + H2O [cytosol] => ADP [cytosol] + D-glucose [cytosol] + H+ [cytosol] + phosphate [cytosol] | several | 3.6.3.17 | (SKI_RS16935 and SKI_RS16945 and SKI_RS16940) or SKI_RS13670 | -
GLCpts: D-glucose transport via PEP:Pyr PTS | D-glucose [extracellular space] + Phosphoenolpyruvate [cytosol] => D-Glucose 6-phosphate [cytosol] + Pyruvate [cytosol] | several | - | unknown genes and SKI_RS16135) or ((SKI_RS13400 or SKI_RS13105) and (SKI_RS13400 or SKI_RS13105)) | -
GLNabc: L-glutamine transport via ABC system | ATP [cytosol] + L-glutamine [extracellular space] + H2O [cytosol] => ADP [cytosol] + L-glutamine [cytosol] + H+ [cytosol] + phosphate [cytosol] | several | 3.6.3.21 | unknown gene and SKI_RS08335 and SKI_RS10015 | -
GLUABUTt7: 4-aminobutyrate/glutamate antiport | 4-Aminobutanoate [cytosol] + L-glutamate [extracellular space] <=> 4-Aminobutanoate [extracellular space] + L-glutamate [cytosol] | several | - | SKI_RS12285 or SKI_RS09165 | -
GLYASNabc: Glycyl-L-asparagine transport via ABC system | ATP [cytosol] + Glycyl-L-asparagine [extracellular space] + H2O [cytosol] => ADP [cytosol] + Glycyl-L-asparagine [cytosol] + H+ [cytosol] + phosphate [cytosol] | several | - | (SKI_RS04320 or SKI_RS13720) or (SKI_RS04330 or SKI_RS13730) or (SKI_RS04315 or SKI_RS13725) or (SKI_RS04335 or SKI_RS17770 or SKI_RS13745) | -
GLYASPabc: Glycyl-L-aspartate transport via ABC system | ATP [cytosol] + Glycyl-L-aspartate [extracellular space] + H2O [cytosol] => ADP [cytosol] + Glycyl-L-aspartate [cytosol] + H+ [cytosol] + phosphate [cytosol] | several | - | (SKI_RS13720 or SKI_RS04320) or (SKI_RS13730 or SKI_RS04330) or (SKI_RS13725 or SKI_RS04315) or (SKI_RS13745 or SKI_RS04335 or SKI_RS17770) | -
GLYBabc: Glycine betaine transport via ABC system | ATP [cytosol] + glycine betaine [extracellular space] + H2O [cytosol] => ADP [cytosol] + glycine betaine [cytosol] + H+ [cytosol] + phosphate [cytosol] | several | - | (SKI_RS14255 and SKI_RS14250 and SKI_RS14250) or SKI_RS10625 or SKI_RS10630 or SKI_RS14255 | -
GLYCYSabc: Gly-Cys ABC transporter | ATP [cytosol] + Gly-Cys [extracellular space] + H2O [cytosol] => ADP [cytosol] + Gly-Cys [cytosol] + H+ [cytosol] + phosphate [cytosol] | several | - | (SKI_RS04320 or SKI_RS13720) or (SKI_RS13730 or SKI_RS04330) or (SKI_RS13725 or SKI_RS04315) or (SKI_RS17770 or SKI_RS04335 or SKI_RS13745) | -
GLYCt: Glycerol Transport via Channel | Glycerol [cytosol] <=> Glycerol [extracellular space] | several | - | SKI_RS04440 or SKI_RS12945 | -
GLYGLNabc: Glycyl-L-glutamine transport via ABC system | ATP [cytosol] + Glycyl-L-glutamine [extracellular space] + H2O [cytosol] => ADP [cytosol] + Glycyl-L-glutamine [cytosol] + H+ [cytosol] + phosphate [cytosol] | several | - | (SKI_RS04320 or SKI_RS13720) or (SKI_RS13730 or SKI_RS04330) or (SKI_RS13725 or SKI_RS04315) or (SKI_RS17770 or SKI_RS04335 or SKI_RS13745) | -
GLYGLUabc: Glycyl-L-glutamate transport via ABC system | ATP [cytosol] + Glycyl-L-glutamate [extracellular space] + H2O [cytosol] => ADP [cytosol] + Glycyl-L-glutamate [cytosol] + H+ [cytosol] + phosphate [cytosol] | several | - | (SKI_RS13720 or SKI_RS04320) or (SKI_RS13730 or SKI_RS04330) or (SKI_RS13725 or SKI_RS04315) or (SKI_RS04335 or SKI_RS17770 or SKI_RS13745) | -
GLYLEUPEPT1tc: Transport of Glycylleucine by the Apical Pept1 Amino Acid Transporters | Glycylleucine [extracellular space] + H+ [extracellular space] => Glycylleucine [cytosol] + H+ [cytosol] | several | - | (SKI_RS13720 or SKI_RS04320) or (SKI_RS04330 or SKI_RS13730) or (SKI_RS04315 or SKI_RS13725) or (SKI_RS17770 or SKI_RS04335 or SKI_RS13745) | -
GLYMETabc: Glycyl-L-methionine transport via ABC system | ATP [cytosol] + Glycyl-L-methionine [extracellular space] + H2O [cytosol] => ADP [cytosol] + Glycyl-L-methionine [cytosol] + H+ [cytosol] + phosphate [cytosol] | several | - | (SKI_RS13720 or SKI_RS04320) or (SKI_RS04330 or SKI_RS13730) or (SKI_RS13725 or SKI_RS04315) or (SKI_RS04335 or SKI_RS17770 or SKI_RS13745) | -
GLYPHEabc: Glycyl-L-phenylalanine transport via ABC system | ATP [cytosol] + Glycylphenylalanine [extracellular space] + H2O [cytosol] => ADP [cytosol] + Glycylphenylalanine [cytosol] + H+ [cytosol] + phosphate [cytosol] | several | - | (SKI_RS04320 or SKI_RS13720) or (SKI_RS04330 or SKI_RS13730) or (SKI_RS04315 or SKI_RS13725) or (SKI_RS04335 or SKI_RS17770 or SKI_RS13745) | -